Cardiolipin Biosynthesis CL(14:0/22:5(7Z,10Z,13Z,16Z,19Z)/18:2(9Z,12Z)/16:1(9Z)) (SMP0661726)

Organism: Rattus norvegicus
Category: Metabolite Pathway / Metabolic
Propagated by homology from SMP0221208

Summary:
Cardiolipin (CL) is an important component of the inner mitochondrial membrane where it constitutes about 20% of the total lipid composition. It is essential for the optimal function of numerous enzymes that are involved in mitochondrial energy metabolism (Wikipedia). Cardiolipin biosynthesis occurs mainly in the mitochondria, but there also exists an alternative synthesis route for CDP-diacylglycerol that takes place in the endoplasmic reticulum. This second route may supplement this pathway. All membrane-localized enzymes are coloured dark green in the image. First, dihydroxyacetone phosphate (or glycerone phosphate) from glycolysis is used by the cytosolic enzyme glycerol-3-phosphate dehydrogenase [NAD(+)] to synthesize sn-glycerol 3-phosphate. Second, the mitochondrial outer membrane enzyme glycerol-3-phosphate acyltransferase esterifies an acyl-group to the sn-1 position of sn-glycerol 3-phosphate to form 1-acyl-sn-glycerol 3-phosphate (lysophosphatidic acid or LPA). Third, the enzyme 1-acyl-sn-glycerol-3-phosphate acyltransferase converts LPA into phosphatidic acid (PA or 1,2-diacyl-sn-glycerol 3-phosphate) by esterifying an acyl-group to the sn-2 position of the glycerol backbone. PA is then transferred to the inner mitochondrial membrane to continue cardiolipin synthesis. Fourth, magnesium-dependent phosphatidate cytidylyltransferase catalyzes the conversion of PA into CDP-diacylglycerol. Fifth, CDP-diacylglycerol--glycerol-3-phosphate 3-phosphatidyltransferase synthesizes phosphatidylglycerophosphate (PGP). Sixth, phosphatidylglycerophosphatase and protein-tyrosine phosphatase dephosphorylates PGP to form phosphatidylglycerol (PG). Last, cardiolipin synthase catalyzes the synthesis of cardiolipin by transferring a phosphatidyl group from a second CDP-diacylglycerol to PG. It requires a divalent metal cation cofactor.

References:
PMID 15057822, PMID 22673903, PMID 15489334, PMID 15632090